AGORA2 Staphylococcus saprophyticus subsp saprophyticus ATCC 15305: genome-scale metabolic model of Staphylococcus saprophyticus subsp saprophyticus ATCC 15305 (version 2.01)
AGORA2 reconstructs the metabolism of human-associated microbes: drafts from KBase/ModelSEED refined with the DEMETER pipeline (Heinken et al. 2023, PMID 36658342).

The model has 1433 reactions, 1234 metabolites and 960 genes. Metabolites by compartment: cytosol 1079, extracellular space 155.

Subsystems (reactions, genes):
- Transport, extracellular: 174, 165
- Exchange/demand reaction: 168, 110
- Glycerophospholipid metabolism: 149, 30
- Fatty acid synthesis: 129, 14
- Cell wall biosynthesis: 71, 35
- Nucleotide interconversion: 69, 39
- Valine, leucine, and isoleucine metabolism: 35, 29
- Glycolysis/gluconeogenesis: 35, 41
- Folate metabolism: 32, 33
- Arginine and proline metabolism: 29, 32
- Methionine and cysteine metabolism: 27, 32
- Pentose phosphate pathway: 26, 26
- Glycine, serine, alanine, and threonine metabolism: 23, 27
- Pyrimidine synthesis: 23, 14
- Citric acid cycle: 21, 27
- Pyruvate metabolism: 18, 23
- Peptide metabolism: 18, 3
- Ubiquinone and other terpenoid-quinone biosynthesis: 18, 13
- Histidine metabolism: 16, 20
- Aminosugar metabolism: 14, 15
- Vitamin B2 metabolism: 13, 12
- Thiamine metabolism: 13, 15
- CoA synthesis: 12, 12
- Glutamate metabolism: 12, 16
- Reactions with no subsystem: 12, 25
- Pyrimidine catabolism: 12, 8
- NAD metabolism: 12, 9
- Purine synthesis: 11, 12
- Phenylalanine metabolism: 11, 12
- Purine catabolism: 10, 8
- Tryptophan metabolism: 10, 16
- Vitamin B12 metabolism: 10, 5
- Heme synthesis: 10, 10
- Fructose and mannose metabolism: 10, 11
- Lysine metabolism: 9, 13
- Propanoate metabolism: 9, 11
- Fatty acid oxidation: 9, 8
- Alanine and aspartate metabolism: 9, 10
- Starch and sucrose metabolism: 9, 7
- Urea cycle: 8, 10
- Butanoate metabolism: 8, 6
- Vitamin B6 metabolism: 7, 7
- Drug metabolism: 7, 5
- Galactose metabolism: 7, 8
- Glyoxylate and dicarboxylate metabolism: 7, 10
- Pentose and glucuronate interconversions: 6, 9
- Sulfur metabolism: 6, 11
- Terpenoid backbone biosynthesis: 6, 4
- Squalene and cholesterol synthesis: 6, 7
- Unassigned: 6, 5
- Tyrosine metabolism: 4, 7
- Beta-alanine metabolism: 4, 4
- Nucleotide salvage pathway: 4, 4
- Cholesterol metabolism: 4, 4
- Biotin metabolism: 3, 7
- Tetrahydrobiopterin metabolism: 3, 3
- Selenoamino acid metabolism: 3, 3
- Naphthalene degradation: 3, 1
- Inositol phosphate metabolism: 3, 1
- ROS detoxification: 3, 7
- Polycyclic aromatic hydrocarbon degradation: 2, 1
- Benzoate degradation: 2, 2
- Aminobenzoate degradation: 2, 5
- Glutathione metabolism: 2, 3
- Oxidative phosphorylation: 2, 5
- tRNA Charging: 2, 2
- Nitrogen metabolism: 2, 2
- Methane metabolism: 1, 2
- Heparan sulfate degradation: 1, 1
- Biosynthesis of siderophore group nonribosomal peptides: 1, 1
- Lipopolysaccharide biosynthesis: 1, 1
- Taurine and hypotaurine metabolism: 1, 1
- O-glycan degradation: 1, 1
- Miscellaneous: 1, 1
- Plant polysaccharide degradation: 1, 1
- Vitamin A metabolism: 1, 2
- Lipoate metabolism: 1, 1
- Zeatin biosynthesis: 1, 1
- Others: 1, 1
- Bile acid synthesis: 1, 2

Biomass reaction biomass051: 0.0079397 10-Formyltetrahydrofolate + 0.0079397 2-Demethylmenaquinone 8 + 0.0079397 5-Methyltetrahydrofolate + 0.0079397 acyl carrier protein + 0.0018061 Peptidoglycan polymer (n subunits) + 0.0079397 Adenosylcobalamin + 0.0018061 Anteisoheptadecanoyllipoteichoic acid (n=24), linked, unsubstituted + 0.0018061 Anteisoheptadecanoyllipoteichoic acid (n=24), linked, N-acetyl-D-glucosamine + 0.0018061 Anteisoheptadecanoyllipoteichoic acid (n=24), linked, D-alanine substituted + 0.0018061 Anteisoheptadecanoyllipoteichoic acid (n=24), linked, glucose substituted + 0.26756 L-alanine + 0.0079397 S-Adenosyl-L-methionine + 0.1934 L-arginine + 0.14833 L-asparagine + 0.14833 L-aspartate + 41.2914 ATP + 0.0079397 calcium(2+) + 0.0079397 Chloride + 0.0085871 cardiolipin (tetraoctadecanoyl, n-C18:0) + 0.0085871 cardiolipin (14-methyl-hexadecanoyl, anteiso-C17) + 0.0085871 cardiolipin (15-methyl-hexadecanoyl, iso-C17) + 0.0079397 Coenzyme A + 0.0079397 Co2+ + 0.026124 CTP + 0.0079397 Cu2+ + 0.056954 L-cysteine + 0.017958 dATP + 0.0089197 dCTP + 0.0089197 dGTP + DNA replication + 0.017958 dTTP + 0.0079397 Flavin adenine dinucleotide oxidized + 0.0079397 Fe2+ + 0.0079397 Fe3+ + 0.26101 L-glutamine + 0.26101 L-glutamate + 0.40933 Glycine + 0.0018061 glycerol teichoic acid (n=45), linked, unsubstituted + 0.0018061 glycerol teichoic acid (n=45), linked, D-ala substituted + 0.0018061 glycerol teichoic acid (n=45), linked, glucose substituted + 0.0079397 Reduced glutathione + 0.042403 GTP + 41.257 proton + 0.081948 L-histidine + 0.0018061 Isoheptadecanoyllipoteichoic acid (n=24), linked, unsubstituted + 0.0018061 Isoheptadecanoyllipoteichoic acid (n=24), linked, N-acetyl-D-glucosamine + 0.0018061 Isoheptadecanoyllipoteichoic acid (n=24), linked, D-alanine substituted + 0.0018061 Isoheptadecanoyllipoteichoic acid (n=24), linked, glucose substituted + 0.27043 L-isoleucine + 0.0079397 potassium + 0.34746 L-leucine + 0.3237 L-lysine + 0.1135 L-methionine + 0.0079397 magnesium + 0.0079397 Mn2+ + 0.0079397 Menaquinone 8 + 0.0079397 Nicotinamide adenine dinucleotide + 0.0079397 Nicotinamide adenine dinucleotide phosphate + 0.0085871 phosphatidylethanolamine (dioctadecanoyl, n-C18:0) + 0.0085871 Phosphatidylethanolamine (14-methyl-hexadecanoyl, anteiso-C17) + 0.0085871 Phosphatidylethanolamine (15-methyl-hexadecanoyl, iso-C17) + 0.0085871 Phosphatidylglycerol (dioctadecanoyl, n-C18:0) + 0.0085871 Phosphatidylglycerol (14-methyl-hexadecanoyl, anteiso-C17) + 0.0085871 Phosphatidylglycerol (15-methyl-hexadecanoyl, iso-C17) + 0.17619 L-phenylalanine + 0.0079397 Protoheme + 0.16103 L-proline + Protein biosynthesis + 0.0079397 Putrescine + 0.0079397 Pyridoxal 5-phosphate + 0.0079397 Ubiquinone-8 + 0.0079397 Riboflavin + RNA transcription + 0.21675 L-serine + 0.0079397 Siroheme + 0.0079397 sulfate + 0.0079397 Spermidine + 0.0018061 Stearoyllipoteichoic acid (n=24), linked, unsubstituted + 0.0018061 Stearoyllipoteichoic acid (n=24), linked, N-acetyl-D-glucosamine + 0.0018061 Stearoyllipoteichoic acid (n=24), linked, D-alanine substituted + 0.0018061 Stearoyllipoteichoic acid (n=24), linked, glucose substituted + 0.0018061 minor teichoic acid (acetylgalactosamine glucose phosphate, n=30) + 0.001806 teichuronic acid (GlcA + GalNac, 45 repeating unit) + 0.0079397 5,6,7,8-Tetrahydrofolate + 0.0079397 Thiamine diphosphate + 0.18684 L-threonine + 0.054496 L-tryptophan + 0.11104 L-tyrosine + 0.0018061 Undecaprenyl diphosphate + 0.001806 UDP-D-glucuronate + 0.028225 UTP + 0.30772 L-valine + 0.0079397 Zinc => 0.0072242 Peptidoglycan polymer (n-1 subunits) + 41.257 ADP + 0.0079397 apoprotein + Produced biomass + 0.0079397 Cobinamide + 0.0079397 5,6-Dimethylbenzimidazole + 45.354 Water + 41.2491 hydrogenphosphate + 0.1849 Diphosphate